irreversible_cochliobolus_maize_leaf_community (niazchebuet/mazie_CH): Reactions with no subsystem (part 137 of 174)
Organism: an organism or community that the file does not name
3767 reactions and 3447 genes.

3103. (rev) (MR00448[q]_REV)
   (Indol-3-Yl)Glycolaldehyde + NADH + H+ -> Indole-3-Glycol + NAD  (q)
   Genes: GRMZM2G070279 or GRMZM2G002304 or GRMZM2G070279 or GRMZM2G344911 or GRMZM2G070279 or GRMZM2G445384 or GRMZM2G070279 or GRMZM2G018251 or GRMZM2G070279 or GRMZM2G316789 or GRMZM2G070279 or GRMZM2G374313 or GRMZM2G070279 or GRMZM2G097981 or GRMZM2G070279 or GRMZM2G000586 or GRMZM2G070279 or GRMZM2G403313 or GRMZM2G070279 or GRMZM2G152258 or GRMZM2G070279 or GRMZM2G358051 or GRMZM2G070279 or GRMZM2G135277 or GRMZM2G070279 or GRMZM2G118183 or GRMZM2G070279 or GRMZM2G416110 or GRMZM2G070279 or GRMZM2G099696 or GRMZM2G070279 or GRMZM2G025243 or GRMZM2G070279 or GRMZM2G059361 or GRMZM2G070279 or GRMZM5G853065 or GRMZM2G070279 or GRMZM2G141256 or GRMZM2G070279 or GRMZM2G128577 or GRMZM2G070279 or GRMZM2G308351 or GRMZM2G070279 or GRMZM2G109743 or GRMZM2G070279 or GRMZM2G053958 or GRMZM2G070279 or GRMZM2G147191 or GRMZM2G070279 or GRMZM2G076981 or GRMZM2G070279 or GRMZM2G006119 or GRMZM2G070279 or GRMZM2G025885 or GRMZM2G070279 or GRMZM2G018037 or GRMZM2G070279 or GRMZM2G041694 or GRMZM2G070279 or sca1 or GRMZM2G070279 or gpm720 or GRMZM2G070279 or GRMZM2G043602 or GRMZM2G070279 or GRMZM2G128146 or GRMZM2G070279 or gl8 or GRMZM2G070279 or fdh1 or GRMZM2G070279 or adh2 or GRMZM2G070279 or GRMZM2G047800 or GRMZM2G070279 or GRMZM2G087323 or GRMZM2G070279 or GRMZM2G149272 or GRMZM2G070279 or GRMZM2G005107 or GRMZM2G070279 or GRMZM2G065171 or GRMZM2G070279 or GRMZM2G108338 or GRMZM2G070279 or GRMZM2G351023 or GRMZM2G070279 or GRMZM2G069523 or GRMZM2G070279 or GRMZM2G003692 or GRMZM2G070279 or GRMZM2G308463 or GRMZM2G070279 or GRMZM2G066840 or GRMZM2G070279 or GRMZM2G154007 or GRMZM2G070279 or GRMZM2G397055 or GRMZM2G070279 or GRMZM2G141799 or GRMZM2G070279 or ts2 or GRMZM2G070279 or GRMZM2G464885 or GRMZM2G070279 or GRMZM2G152981 or GRMZM2G070279 or GRMZM2G152975 or GRMZM2G070279 or GRMZM2G115442 or GRMZM2G070279 or adh1 or GRMZM2G070279 or GRMZM2G156739 or GRMZM2G002304 or GRMZM2G344911 or GRMZM2G002304 or GRMZM2G445384 or GRMZM2G002304 or GRMZM2G018251 or GRMZM2G002304 or GRMZM2G316789 or GRMZM2G002304 or GRMZM2G374313 or GRMZM2G002304 or GRMZM2G097981 or GRMZM2G002304 or GRMZM2G000586 or GRMZM2G002304 or GRMZM2G403313 or GRMZM2G002304 or GRMZM2G152258 or GRMZM2G002304 or GRMZM2G358051 or GRMZM2G002304 or GRMZM2G135277 or GRMZM2G002304 or GRMZM2G118183 or GRMZM2G002304 or GRMZM2G416110 or GRMZM2G002304 or GRMZM2G099696 or GRMZM2G002304 or GRMZM2G025243 or GRMZM2G002304 or GRMZM2G059361 or GRMZM2G002304 or GRMZM5G853065 or GRMZM2G002304 or GRMZM2G141256 or GRMZM2G002304 or GRMZM2G128577 or GRMZM2G002304 or GRMZM2G308351 or GRMZM2G002304 or GRMZM2G109743 or GRMZM2G002304 or GRMZM2G053958 or GRMZM2G002304 or GRMZM2G147191 or GRMZM2G002304 or GRMZM2G076981 or GRMZM2G002304 or GRMZM2G006119 or GRMZM2G002304 or GRMZM2G025885 or GRMZM2G002304 or GRMZM2G018037 or GRMZM2G002304 or GRMZM2G041694 or GRMZM2G002304 or sca1 or GRMZM2G002304 or gpm720 or GRMZM2G002304 or GRMZM2G043602 or GRMZM2G002304 or GRMZM2G128146 or GRMZM2G002304 or gl8 or GRMZM2G002304 or fdh1 or GRMZM2G002304 or adh2 or GRMZM2G002304 or GRMZM2G047800 or GRMZM2G002304 or GRMZM2G087323 or GRMZM2G002304 or GRMZM2G149272 or GRMZM2G002304 or GRMZM2G005107 or GRMZM2G002304 or GRMZM2G065171 or GRMZM2G002304 or GRMZM2G108338 or GRMZM2G002304 or GRMZM2G351023 or GRMZM2G002304 or GRMZM2G069523 or GRMZM2G002304 or GRMZM2G003692 or GRMZM2G002304 or GRMZM2G308463 or GRMZM2G002304 or GRMZM2G066840 or GRMZM2G002304 or GRMZM2G154007 or GRMZM2G002304 or GRMZM2G397055 or GRMZM2G002304 or GRMZM2G141799 or GRMZM2G002304 or ts2 or GRMZM2G002304 or GRMZM2G464885 or GRMZM2G002304 or GRMZM2G152981 or GRMZM2G002304 or GRMZM2G152975 or GRMZM2G002304 or GRMZM2G115442 or GRMZM2G002304 or adh1 or GRMZM2G002304 or GRMZM2G156739 or GRMZM2G344911 or GRMZM2G445384 or GRMZM2G344911 or GRMZM2G018251 or GRMZM2G344911 or GRMZM2G316789 or GRMZM2G344911 or GRMZM2G374313 or GRMZM2G344911 or GRMZM2G097981 or GRMZM2G344911 or GRMZM2G000586 or GRMZM2G344911 or GRMZM2G403313 or GRMZM2G344911 or GRMZM2G152258 or GRMZM2G344911 or GRMZM2G358051 or GRMZM2G344911 or GRMZM2G135277 or GRMZM2G344911 or GRMZM2G118183 or GRMZM2G344911 or GRMZM2G416110 or GRMZM2G344911 or GRMZM2G099696 or GRMZM2G344911 or GRMZM2G025243 or GRMZM2G344911 or GRMZM2G059361 or GRMZM2G344911 or GRMZM5G853065 or GRMZM2G344911 or GRMZM2G141256 or GRMZM2G344911 or GRMZM2G128577 or GRMZM2G344911 or GRMZM2G308351 or GRMZM2G344911 or GRMZM2G109743 or GRMZM2G344911 or GRMZM2G053958 or GRMZM2G344911 or GRMZM2G147191 or GRMZM2G344911 or GRMZM2G076981 or GRMZM2G344911 or GRMZM2G006119 or GRMZM2G344911 or GRMZM2G025885 or GRMZM2G344911 or GRMZM2G018037 or GRMZM2G344911 or GRMZM2G041694 or GRMZM2G344911 or sca1 or GRMZM2G344911 or gpm720 or GRMZM2G344911 or GRMZM2G043602 or GRMZM2G344911 or GRMZM2G128146 or GRMZM2G344911 or gl8 or GRMZM2G344911 or fdh1 or GRMZM2G344911 or adh2 or GRMZM2G344911 or GRMZM2G047800 or GRMZM2G344911 or GRMZM2G087323 or GRMZM2G344911 or GRMZM2G149272 or GRMZM2G344911 or GRMZM2G005107 or GRMZM2G344911 or GRMZM2G065171 or GRMZM2G344911 or GRMZM2G108338 or GRMZM2G344911 or GRMZM2G351023 or GRMZM2G344911 or GRMZM2G069523 or GRMZM2G344911 or GRMZM2G003692 or GRMZM2G344911 or GRMZM2G308463 or GRMZM2G344911 or GRMZM2G066840 or GRMZM2G344911 or GRMZM2G154007 or GRMZM2G344911 or GRMZM2G397055 or GRMZM2G344911 or GRMZM2G141799 or GRMZM2G344911 or ts2 or GRMZM2G344911 or GRMZM2G464885 or GRMZM2G344911 or GRMZM2G152981 or GRMZM2G344911 or GRMZM2G152975 or GRMZM2G344911 or GRMZM2G115442 or GRMZM2G344911 or adh1 or GRMZM2G344911 or GRMZM2G156739 or GRMZM2G445384 or GRMZM2G018251 or GRMZM2G445384 or GRMZM2G316789 or GRMZM2G445384 or GRMZM2G374313 or GRMZM2G445384 or GRMZM2G097981 or GRMZM2G445384 or GRMZM2G000586 or GRMZM2G445384 or GRMZM2G403313 or GRMZM2G445384 or GRMZM2G152258 or GRMZM2G445384 or GRMZM2G358051 or GRMZM2G445384 or GRMZM2G135277 or GRMZM2G445384 or GRMZM2G118183 or GRMZM2G445384 or GRMZM2G416110 or GRMZM2G445384 or GRMZM2G099696 or GRMZM2G445384 or GRMZM2G025243 or GRMZM2G445384 or GRMZM2G059361 or GRMZM2G445384 or GRMZM5G853065 or GRMZM2G445384 or GRMZM2G141256 or GRMZM2G445384 or GRMZM2G128577 or GRMZM2G445384 or GRMZM2G308351 or GRMZM2G445384 or GRMZM2G109743 or GRMZM2G445384 or GRMZM2G053958 or GRMZM2G445384 or GRMZM2G147191 or GRMZM2G445384 or GRMZM2G076981 or GRMZM2G445384 or GRMZM2G006119 or GRMZM2G445384 or GRMZM2G025885 or GRMZM2G445384 or GRMZM2G018037 or GRMZM2G445384 or GRMZM2G041694 or GRMZM2G445384 or sca1 or GRMZM2G445384 or gpm720 or GRMZM2G445384 or GRMZM2G043602 or GRMZM2G445384 or GRMZM2G128146 or GRMZM2G445384 or gl8 or GRMZM2G445384 or fdh1 or GRMZM2G445384 or adh2 or GRMZM2G445384 or GRMZM2G047800 or GRMZM2G445384 or GRMZM2G087323 or GRMZM2G445384 or GRMZM2G149272 or GRMZM2G445384 or GRMZM2G005107 or GRMZM2G445384 or GRMZM2G065171 or GRMZM2G445384 or GRMZM2G108338 or GRMZM2G445384 or GRMZM2G351023 or GRMZM2G445384 or GRMZM2G069523 or GRMZM2G445384 or GRMZM2G003692 or GRMZM2G445384 or GRMZM2G308463 or GRMZM2G445384 or GRMZM2G066840 or GRMZM2G445384 or GRMZM2G154007 or GRMZM2G445384 or GRMZM2G397055 or GRMZM2G445384 or GRMZM2G141799 or GRMZM2G445384 or ts2 or GRMZM2G445384 or GRMZM2G464885 or GRMZM2G445384 or GRMZM2G152981 or GRMZM2G445384 or GRMZM2G152975 or GRMZM2G445384 or GRMZM2G115442 or GRMZM2G445384 or adh1 or GRMZM2G445384 or GRMZM2G156739 or GRMZM2G018251 or GRMZM2G316789 or GRMZM2G018251 or GRMZM2G374313 or GRMZM2G018251 or GRMZM2G097981 or GRMZM2G018251 or GRMZM2G000586 or GRMZM2G018251 or GRMZM2G403313 or GRMZM2G018251 or GRMZM2G152258 or GRMZM2G018251 or GRMZM2G358051 or GRMZM2G018251 or GRMZM2G135277 or GRMZM2G018251 or GRMZM2G118183 or GRMZM2G018251 or GRMZM2G416110 or GRMZM2G018251 or GRMZM2G099696 or GRMZM2G018251 or GRMZM2G025243 or GRMZM2G018251 or GRMZM2G059361 or GRMZM2G018251 or GRMZM5G853065 or GRMZM2G018251 or GRMZM2G141256 or GRMZM2G018251 or GRMZM2G128577 or GRMZM2G018251 or GRMZM2G308351 or GRMZM2G018251 or GRMZM2G109743 or GRMZM2G018251 or GRMZM2G053958 or GRMZM2G018251 or GRMZM2G147191 or GRMZM2G018251 or GRMZM2G076981 or GRMZM2G018251 or GRMZM2G006119 or GRMZM2G018251 or GRMZM2G025885 or GRMZM2G018251 or GRMZM2G018037 or GRMZM2G018251 or GRMZM2G041694 or GRMZM2G018251 or sca1 or GRMZM2G018251 or gpm720 or GRMZM2G018251 or GRMZM2G043602 or GRMZM2G018251 or GRMZM2G128146 or GRMZM2G018251 or gl8 or GRMZM2G018251 or fdh1 or GRMZM2G018251 or adh2 or GRMZM2G018251 or GRMZM2G047800 or GRMZM2G018251 or GRMZM2G087323 or GRMZM2G018251 or GRMZM2G149272 or GRMZM2G018251 or GRMZM2G005107 or GRMZM2G018251 or GRMZM2G065171 or GRMZM2G018251 or GRMZM2G108338 or GRMZM2G018251 or GRMZM2G351023 or GRMZM2G018251 or GRMZM2G069523 or GRMZM2G018251 or GRMZM2G003692 or GRMZM2G018251 or GRMZM2G308463 or GRMZM2G018251 or GRMZM2G066840 or GRMZM2G018251 or GRMZM2G154007 or GRMZM2G018251 or GRMZM2G397055 or GRMZM2G018251 or GRMZM2G141799 or GRMZM2G018251 or ts2 or GRMZM2G018251 or GRMZM2G464885 or GRMZM2G018251 or GRMZM2G152981 or GRMZM2G018251 or GRMZM2G152975 or GRMZM2G018251 or GRMZM2G115442 or GRMZM2G018251 or adh1 or GRMZM2G018251 or GRMZM2G156739 or GRMZM2G316789 or GRMZM2G374313 or GRMZM2G316789 or GRMZM2G097981 or GRMZM2G316789 or GRMZM2G000586 or GRMZM2G316789 or GRMZM2G403313 or GRMZM2G316789 or GRMZM2G152258 or GRMZM2G316789 or GRMZM2G358051 or GRMZM2G316789 or GRMZM2G135277 or GRMZM2G316789 or GRMZM2G118183 or GRMZM2G316789 or GRMZM2G416110 or GRMZM2G316789 or GRMZM2G099696 or GRMZM2G316789 or GRMZM2G025243 or GRMZM2G316789 or GRMZM2G059361 or GRMZM2G316789 or GRMZM5G853065 or GRMZM2G316789 or GRMZM2G141256 or GRMZM2G316789 or GRMZM2G128577 or GRMZM2G316789 or GRMZM2G308351 or GRMZM2G316789 or GRMZM2G109743 or GRMZM2G316789 or GRMZM2G053958 or GRMZM2G316789 or GRMZM2G147191 or GRMZM2G316789 or GRMZM2G076981 or GRMZM2G316789 or GRMZM2G006119 or GRMZM2G316789 or GRMZM2G025885 or GRMZM2G316789 or GRMZM2G018037 or GRMZM2G316789 or GRMZM2G041694 or GRMZM2G316789 or sca1 or GRMZM2G316789 or gpm720 or GRMZM2G316789 or GRMZM2G043602 or GRMZM2G316789 or GRMZM2G128146 or GRMZM2G316789 or gl8 or GRMZM2G316789 or fdh1 or GRMZM2G316789 or adh2 or GRMZM2G316789 or GRMZM2G047800 or GRMZM2G316789 or GRMZM2G087323 or GRMZM2G316789 or GRMZM2G149272 or GRMZM2G316789 or GRMZM2G005107 or GRMZM2G316789 or GRMZM2G065171 or GRMZM2G316789 or GRMZM2G108338 or GRMZM2G316789 or GRMZM2G351023 or GRMZM2G316789 or GRMZM2G069523 or GRMZM2G316789 or GRMZM2G003692 or GRMZM2G316789 or GRMZM2G308463 or GRMZM2G316789 or GRMZM2G066840 or GRMZM2G316789 or GRMZM2G154007 or GRMZM2G316789 or GRMZM2G397055 or GRMZM2G316789 or GRMZM2G141799 or GRMZM2G316789 or ts2 or GRMZM2G316789 or GRMZM2G464885 or GRMZM2G316789 or GRMZM2G152981 or GRMZM2G316789 or GRMZM2G152975 or GRMZM2G316789 or GRMZM2G115442 or GRMZM2G316789 or adh1 or GRMZM2G316789 or GRMZM2G156739 or GRMZM2G374313 or GRMZM2G097981 or GRMZM2G374313 or GRMZM2G000586 or GRMZM2G374313 or GRMZM2G403313 or GRMZM2G374313 or GRMZM2G152258 or GRMZM2G374313 or GRMZM2G358051 or GRMZM2G374313 or GRMZM2G135277 or GRMZM2G374313 or GRMZM2G118183 or GRMZM2G374313 or GRMZM2G416110 or GRMZM2G374313 or GRMZM2G099696 or GRMZM2G374313 or GRMZM2G025243 or GRMZM2G374313 or GRMZM2G059361 or GRMZM2G374313 or GRMZM5G853065 or GRMZM2G374313 or GRMZM2G141256 or GRMZM2G374313 or GRMZM2G128577 or GRMZM2G374313 or GRMZM2G308351 or GRMZM2G374313 or GRMZM2G109743 or GRMZM2G374313 or GRMZM2G053958 or GRMZM2G374313 or GRMZM2G147191 or GRMZM2G374313 or GRMZM2G076981 or GRMZM2G374313 or GRMZM2G006119 or GRMZM2G374313 or GRMZM2G025885 or GRMZM2G374313 or GRMZM2G018037 or GRMZM2G374313 or GRMZM2G041694 or GRMZM2G374313 or sca1 or GRMZM2G374313 or gpm720 or GRMZM2G374313 or GRMZM2G043602 or GRMZM2G374313 or GRMZM2G128146 or GRMZM2G374313 or gl8 or GRMZM2G374313 or fdh1 or GRMZM2G374313 or adh2 or GRMZM2G374313 or GRMZM2G047800 or GRMZM2G374313 or GRMZM2G087323 or GRMZM2G374313 or GRMZM2G149272 or GRMZM2G374313 or GRMZM2G005107 or GRMZM2G374313 or GRMZM2G065171 or GRMZM2G374313 or GRMZM2G108338 or GRMZM2G374313 or GRMZM2G351023 or GRMZM2G374313 or GRMZM2G069523 or GRMZM2G374313 or GRMZM2G003692 or GRMZM2G374313 or GRMZM2G308463 or GRMZM2G374313 or GRMZM2G066840 or GRMZM2G374313 or GRMZM2G154007 or GRMZM2G374313 or GRMZM2G397055 or GRMZM2G374313 or GRMZM2G141799 or GRMZM2G374313 or ts2 or GRMZM2G374313 or GRMZM2G464885 or GRMZM2G374313 or GRMZM2G152981 or GRMZM2G374313 or GRMZM2G152975 or GRMZM2G374313 or GRMZM2G115442 or GRMZM2G374313 or adh1 or GRMZM2G374313 or GRMZM2G156739 or GRMZM2G097981 or GRMZM2G000586 or GRMZM2G097981 or GRMZM2G403313 or GRMZM2G097981 or GRMZM2G152258 or GRMZM2G097981 or GRMZM2G358051 or GRMZM2G097981 or GRMZM2G135277 or GRMZM2G097981 or GRMZM2G118183 or GRMZM2G097981 or GRMZM2G416110 or GRMZM2G097981 or GRMZM2G099696 or GRMZM2G097981 or GRMZM2G025243 or GRMZM2G097981 or GRMZM2G059361 or GRMZM2G097981 or GRMZM5G853065 or GRMZM2G097981 or GRMZM2G141256 or GRMZM2G097981 or GRMZM2G128577 or GRMZM2G097981 or GRMZM2G308351 or GRMZM2G097981 or GRMZM2G109743 or GRMZM2G097981 or GRMZM2G053958 or GRMZM2G097981 or GRMZM2G147191 or GRMZM2G097981 or GRMZM2G076981 or GRMZM2G097981 or GRMZM2G006119 or GRMZM2G097981 or GRMZM2G025885 or GRMZM2G097981 or GRMZM2G018037 or GRMZM2G097981 or GRMZM2G041694 or GRMZM2G097981 or sca1 or GRMZM2G097981 or gpm720 or GRMZM2G097981 or GRMZM2G043602 or GRMZM2G097981 or GRMZM2G128146 or GRMZM2G097981 or gl8 or GRMZM2G097981 or fdh1 or GRMZM2G097981 or adh2 or GRMZM2G097981 or GRMZM2G047800 or GRMZM2G097981 or GRMZM2G087323 or GRMZM2G097981 or GRMZM2G149272 or GRMZM2G097981 or GRMZM2G005107 or GRMZM2G097981 or GRMZM2G065171 or GRMZM2G097981 or GRMZM2G108338 or GRMZM2G097981 or GRMZM2G351023 or GRMZM2G097981 or GRMZM2G069523 or GRMZM2G097981 or GRMZM2G003692 or GRMZM2G097981 or GRMZM2G308463 or GRMZM2G097981 or GRMZM2G066840 or GRMZM2G097981 or GRMZM2G154007 or GRMZM2G097981 or GRMZM2G397055 or GRMZM2G097981 or GRMZM2G141799 or GRMZM2G097981 or ts2 or GRMZM2G097981 or GRMZM2G464885 or GRMZM2G097981 or GRMZM2G152981 or GRMZM2G097981 or GRMZM2G152975 or GRMZM2G097981 or GRMZM2G115442 or GRMZM2G097981 or adh1 or GRMZM2G097981 or GRMZM2G156739 or GRMZM2G000586 or GRMZM2G403313 or GRMZM2G000586 or GRMZM2G152258 or GRMZM2G000586 or GRMZM2G358051 or GRMZM2G000586 or GRMZM2G135277 or GRMZM2G000586 or GRMZM2G118183 or GRMZM2G000586 or GRMZM2G416110 or GRMZM2G000586 or GRMZM2G099696 or GRMZM2G000586 or GRMZM2G025243 or GRMZM2G000586 or GRMZM2G059361 or GRMZM2G000586 or GRMZM5G853065 or GRMZM2G000586 or GRMZM2G141256 or GRMZM2G000586 or GRMZM2G128577 or GRMZM2G000586 or GRMZM2G308351 or GRMZM2G000586 or GRMZM2G109743 or GRMZM2G000586 or GRMZM2G053958 or GRMZM2G000586 or GRMZM2G147191 or GRMZM2G000586 or GRMZM2G076981 or GRMZM2G000586 or GRMZM2G006119 or GRMZM2G000586 or GRMZM2G025885 or GRMZM2G000586 or GRMZM2G018037 or GRMZM2G000586 or GRMZM2G041694 or GRMZM2G000586 or sca1 or GRMZM2G000586 or gpm720 or GRMZM2G000586 or GRMZM2G043602 or GRMZM2G000586 or GRMZM2G128146 or GRMZM2G000586 or gl8 or GRMZM2G000586 or fdh1 or GRMZM2G000586 or adh2 or GRMZM2G000586 or GRMZM2G047800 or GRMZM2G000586 or GRMZM2G087323 or GRMZM2G000586 or GRMZM2G149272 or GRMZM2G000586 or GRMZM2G005107 or GRMZM2G000586 or GRMZM2G065171 or GRMZM2G000586 or GRMZM2G108338 or GRMZM2G000586 or GRMZM2G351023 or GRMZM2G000586 or GRMZM2G069523 or GRMZM2G000586 or GRMZM2G003692 or GRMZM2G000586 or GRMZM2G308463 or GRMZM2G000586 or GRMZM2G066840 or GRMZM2G000586 or GRMZM2G154007 or GRMZM2G000586 or GRMZM2G397055 or GRMZM2G000586 or GRMZM2G141799 or GRMZM2G000586 or ts2 or GRMZM2G000586 or GRMZM2G464885 or GRMZM2G000586 or GRMZM2G152981 or GRMZM2G000586 or GRMZM2G152975 or GRMZM2G000586 or GRMZM2G115442 or GRMZM2G000586 or adh1 or GRMZM2G000586 or GRMZM2G156739 or GRMZM2G403313 or GRMZM2G152258 or GRMZM2G403313 or GRMZM2G358051 or GRMZM2G403313 or GRMZM2G135277 or GRMZM2G403313 or GRMZM2G118183 or GRMZM2G403313 or GRMZM2G416110 or GRMZM2G403313 or GRMZM2G099696 or GRMZM2G403313 or GRMZM2G025243 or GRMZM2G403313 or GRMZM2G059361 or GRMZM2G403313 or GRMZM5G853065 or GRMZM2G403313 or GRMZM2G141256 or GRMZM2G403313 or GRMZM2G128577 or GRMZM2G403313 or GRMZM2G308351 or GRMZM2G403313 or GRMZM2G109743 or GRMZM2G403313 or GRMZM2G053958 or GRMZM2G403313 or GRMZM2G147191 or GRMZM2G403313 or GRMZM2G076981 or GRMZM2G403313 or GRMZM2G006119 or GRMZM2G403313 or GRMZM2G025885 or GRMZM2G403313 or GRMZM2G018037 or GRMZM2G403313 or GRMZM2G041694 or GRMZM2G403313 or sca1 or GRMZM2G403313 or gpm720 or GRMZM2G403313 or GRMZM2G043602 or GRMZM2G403313 or GRMZM2G128146 or GRMZM2G403313 or gl8 or GRMZM2G403313 or fdh1 or GRMZM2G403313 or adh2 or GRMZM2G403313 or GRMZM2G047800 or GRMZM2G403313 or GRMZM2G087323 or GRMZM2G403313 or GRMZM2G149272 or GRMZM2G403313 or GRMZM2G005107 or GRMZM2G403313 or GRMZM2G065171 or GRMZM2G403313 or GRMZM2G108338 or GRMZM2G403313 or GRMZM2G351023 or GRMZM2G403313 or GRMZM2G069523 or GRMZM2G403313 or GRMZM2G003692 or GRMZM2G403313 or GRMZM2G308463 or GRMZM2G403313 or GRMZM2G066840 or GRMZM2G403313 or GRMZM2G154007 or GRMZM2G403313 or GRMZM2G397055 or GRMZM2G403313 or GRMZM2G141799 or GRMZM2G403313 or ts2 or GRMZM2G403313 or GRMZM2G464885 or GRMZM2G403313 or GRMZM2G152981 or GRMZM2G403313 or GRMZM2G152975 or GRMZM2G403313 or GRMZM2G115442 or GRMZM2G403313 or adh1 or GRMZM2G403313 or GRMZM2G156739 or GRMZM2G152258 or GRMZM2G358051 or GRMZM2G152258 or GRMZM2G135277 or GRMZM2G152258 or GRMZM2G118183 or GRMZM2G152258 or GRMZM2G416110 or GRMZM2G152258 or GRMZM2G099696 or GRMZM2G152258 or GRMZM2G025243 or GRMZM2G152258 or GRMZM2G059361 or GRMZM2G152258 or GRMZM5G853065 or GRMZM2G152258 or GRMZM2G141256 or GRMZM2G152258 or GRMZM2G128577 or GRMZM2G152258 or GRMZM2G308351 or GRMZM2G152258 or GRMZM2G109743 or GRMZM2G152258 or GRMZM2G053958 or GRMZM2G152258 or GRMZM2G147191 or GRMZM2G152258 or GRMZM2G076981 or GRMZM2G152258 or GRMZM2G006119 or GRMZM2G152258 or GRMZM2G025885 or GRMZM2G152258 or GRMZM2G018037 or GRMZM2G152258 or GRMZM2G041694 or GRMZM2G152258 or sca1 or GRMZM2G152258 or gpm720 or GRMZM2G152258 or GRMZM2G043602 or GRMZM2G152258 or GRMZM2G128146 or GRMZM2G152258 or gl8 or GRMZM2G152258 or fdh1 or GRMZM2G152258 or adh2 or GRMZM2G152258 or GRMZM2G047800 or GRMZM2G152258 or GRMZM2G087323 or GRMZM2G152258 or GRMZM2G149272 or GRMZM2G152258 or GRMZM2G005107 or GRMZM2G152258 or GRMZM2G065171 or GRMZM2G152258 or GRMZM2G108338 or GRMZM2G152258 or GRMZM2G351023 or GRMZM2G152258 or GRMZM2G069523 or GRMZM2G152258 or GRMZM2G003692 or GRMZM2G152258 or GRMZM2G308463 or GRMZM2G152258 or GRMZM2G066840 or GRMZM2G152258 or GRMZM2G154007 or GRMZM2G152258 or GRMZM2G397055 or GRMZM2G152258 or GRMZM2G141799 or GRMZM2G152258 or ts2 or GRMZM2G152258 or GRMZM2G464885 or GRMZM2G152258 or GRMZM2G152981 or GRMZM2G152258 or GRMZM2G152975 or GRMZM2G152258 or GRMZM2G115442 or GRMZM2G152258 or adh1 or GRMZM2G152258 or GRMZM2G156739 or GRMZM2G358051 or GRMZM2G135277 or GRMZM2G358051 or GRMZM2G118183 or GRMZM2G358051 or GRMZM2G416110 or GRMZM2G358051 or GRMZM2G099696 or GRMZM2G358051 or GRMZM2G025243 or GRMZM2G358051 or GRMZM2G059361 or GRMZM2G358051 or GRMZM5G853065 or GRMZM2G358051 or GRMZM2G141256 or GRMZM2G358051 or GRMZM2G128577 or GRMZM2G358051 or GRMZM2G308351 or GRMZM2G358051 or GRMZM2G109743 or GRMZM2G358051 or GRMZM2G053958 or GRMZM2G358051 or GRMZM2G147191 or GRMZM2G358051 or GRMZM2G076981 or GRMZM2G358051 or GRMZM2G006119 or GRMZM2G358051 or GRMZM2G025885 or GRMZM2G358051 or GRMZM2G018037 or GRMZM2G358051 or GRMZM2G041694 or GRMZM2G358051 or sca1 or GRMZM2G358051 or gpm720 or GRMZM2G358051 or GRMZM2G043602 or GRMZM2G358051 or GRMZM2G128146 or GRMZM2G358051 or gl8 or GRMZM2G358051 or fdh1 or GRMZM2G358051 or adh2 or GRMZM2G358051 or GRMZM2G047800 or GRMZM2G358051 or GRMZM2G087323 or GRMZM2G358051 or GRMZM2G149272 or GRMZM2G358051 or GRMZM2G005107 or GRMZM2G358051 or GRMZM2G065171 or GRMZM2G358051 or GRMZM2G108338 or GRMZM2G358051 or GRMZM2G351023 or GRMZM2G358051 or GRMZM2G069523 or GRMZM2G358051 or GRMZM2G003692 or GRMZM2G358051 or GRMZM2G308463 or GRMZM2G358051 or GRMZM2G066840 or GRMZM2G358051 or GRMZM2G154007 or GRMZM2G358051 or GRMZM2G397055 or GRMZM2G358051 or GRMZM2G141799 or GRMZM2G358051 or ts2 or GRMZM2G358051 or GRMZM2G464885 or GRMZM2G358051 or GRMZM2G152981 or GRMZM2G358051 or GRMZM2G152975 or GRMZM2G358051 or GRMZM2G115442 or GRMZM2G358051 or adh1 or GRMZM2G358051 or GRMZM2G156739 or GRMZM2G135277 or GRMZM2G118183 or GRMZM2G135277 or GRMZM2G416110 or GRMZM2G135277 or GRMZM2G099696 or GRMZM2G135277 or GRMZM2G025243 or GRMZM2G135277 or GRMZM2G059361 or GRMZM2G135277 or GRMZM5G853065 or GRMZM2G135277 or GRMZM2G141256 or GRMZM2G135277 or GRMZM2G128577 or GRMZM2G135277 or GRMZM2G308351 or GRMZM2G135277 or GRMZM2G109743 or GRMZM2G135277 or GRMZM2G053958 or GRMZM2G135277 or GRMZM2G147191 or GRMZM2G135277 or GRMZM2G076981 or GRMZM2G135277 or GRMZM2G006119 or GRMZM2G135277 or GRMZM2G025885 or GRMZM2G135277 or GRMZM2G018037 or GRMZM2G135277 or GRMZM2G041694 or GRMZM2G135277 or sca1 or GRMZM2G135277 or gpm720 or GRMZM2G135277 or GRMZM2G043602 or GRMZM2G135277 or GRMZM2G128146 or GRMZM2G135277 or gl8 or GRMZM2G135277 or fdh1 or GRMZM2G135277 or adh2 or GRMZM2G135277 or GRMZM2G047800 or GRMZM2G135277 or GRMZM2G087323 or GRMZM2G135277 or GRMZM2G149272 or GRMZM2G135277 or GRMZM2G005107 or GRMZM2G135277 or GRMZM2G065171 or GRMZM2G135277 or GRMZM2G108338 or GRMZM2G135277 or GRMZM2G351023 or GRMZM2G135277 or GRMZM2G069523 or GRMZM2G135277 or GRMZM2G003692 or GRMZM2G135277 or GRMZM2G308463 or GRMZM2G135277 or GRMZM2G066840 or GRMZM2G135277 or GRMZM2G154007 or GRMZM2G135277 or GRMZM2G397055 or GRMZM2G135277 or GRMZM2G141799 or GRMZM2G135277 or ts2 or GRMZM2G135277 or GRMZM2G464885 or GRMZM2G135277 or GRMZM2G152981 or GRMZM2G135277 or GRMZM2G152975 or GRMZM2G135277 or GRMZM2G115442 or GRMZM2G135277 or adh1 or GRMZM2G135277 or GRMZM2G156739 or GRMZM2G118183 or GRMZM2G416110 or GRMZM2G118183 or GRMZM2G099696 or GRMZM2G118183 or GRMZM2G025243 or GRMZM2G118183 or GRMZM2G059361 or GRMZM2G118183 or GRMZM5G853065 or GRMZM2G118183 or GRMZM2G141256 or GRMZM2G118183 or GRMZM2G128577 or GRMZM2G118183 or GRMZM2G308351 or GRMZM2G118183 or GRMZM2G109743 or GRMZM2G118183 or GRMZM2G053958 or GRMZM2G118183 or GRMZM2G147191 or GRMZM2G118183 or GRMZM2G076981 or GRMZM2G118183 or GRMZM2G006119 or GRMZM2G118183 or GRMZM2G025885 or GRMZM2G118183 or GRMZM2G018037 or GRMZM2G118183 or GRMZM2G041694 or GRMZM2G118183 or sca1 or GRMZM2G118183 or gpm720 or GRMZM2G118183 or GRMZM2G043602 or GRMZM2G118183 or GRMZM2G128146 or GRMZM2G118183 or gl8 or GRMZM2G118183 or fdh1 or GRMZM2G118183 or adh2 or GRMZM2G118183 or GRMZM2G047800 or GRMZM2G118183 or GRMZM2G087323 or GRMZM2G118183 or GRMZM2G149272 or GRMZM2G118183 or GRMZM2G005107 or GRMZM2G118183 or GRMZM2G065171 or GRMZM2G118183 or GRMZM2G108338 or GRMZM2G118183 or GRMZM2G351023 or GRMZM2G118183 or GRMZM2G069523 or GRMZM2G118183 or GRMZM2G003692 or GRMZM2G118183 or GRMZM2G308463 or GRMZM2G118183 or GRMZM2G066840 or GRMZM2G118183 or GRMZM2G154007 or GRMZM2G118183 or GRMZM2G397055 or GRMZM2G118183 or GRMZM2G141799 or GRMZM2G118183 or ts2 or GRMZM2G118183 or GRMZM2G464885 or GRMZM2G118183 or GRMZM2G152981 or GRMZM2G118183 or GRMZM2G152975 or GRMZM2G118183 or GRMZM2G115442 or GRMZM2G118183 or adh1 or GRMZM2G118183 or GRMZM2G156739 or GRMZM2G416110 or GRMZM2G099696 or GRMZM2G416110 or GRMZM2G025243 or GRMZM2G416110 or GRMZM2G059361 or GRMZM2G416110 or GRMZM5G853065 or GRMZM2G416110 or GRMZM2G141256 or GRMZM2G416110 or GRMZM2G128577 or GRMZM2G416110 or GRMZM2G308351 or GRMZM2G416110 or GRMZM2G109743 or GRMZM2G416110 or GRMZM2G053958 or GRMZM2G416110 or GRMZM2G147191 or GRMZM2G416110 or GRMZM2G076981 or GRMZM2G416110 or GRMZM2G006119 or GRMZM2G416110 or GRMZM2G025885 or GRMZM2G416110 or GRMZM2G018037 or GRMZM2G416110 or GRMZM2G041694 or GRMZM2G416110 or sca1 or GRMZM2G416110 or gpm720 or GRMZM2G416110 or GRMZM2G043602 or GRMZM2G416110 or GRMZM2G128146 or GRMZM2G416110 or gl8 or GRMZM2G416110 or fdh1 or GRMZM2G416110 or adh2 or GRMZM2G416110 or GRMZM2G047800 or GRMZM2G416110 or GRMZM2G087323 or GRMZM2G416110 or GRMZM2G149272 or GRMZM2G416110 or GRMZM2G005107 or GRMZM2G416110 or GRMZM2G065171 or GRMZM2G416110 or GRMZM2G108338 or GRMZM2G416110 or GRMZM2G351023 or GRMZM2G416110 or GRMZM2G069523 or GRMZM2G416110 or GRMZM2G003692 or GRMZM2G416110 or GRMZM2G308463 or GRMZM2G416110 or GRMZM2G066840 or GRMZM2G416110 or GRMZM2G154007 or GRMZM2G416110 or GRMZM2G397055 or GRMZM2G416110 or GRMZM2G141799 or GRMZM2G416110 or ts2 or GRMZM2G416110 or GRMZM2G464885 or GRMZM2G416110 or GRMZM2G152981 or GRMZM2G416110 or GRMZM2G152975 or GRMZM2G416110 or GRMZM2G115442 or GRMZM2G416110 or adh1 or GRMZM2G416110 or GRMZM2G156739 or GRMZM2G099696 or GRMZM2G025243 or GRMZM2G099696 or GRMZM2G059361 or GRMZM2G099696 or GRMZM5G853065 or GRMZM2G099696 or GRMZM2G141256 or GRMZM2G099696 or GRMZM2G128577 or GRMZM2G099696 or GRMZM2G308351 or GRMZM2G099696 or GRMZM2G109743 or GRMZM2G099696 or GRMZM2G053958 or GRMZM2G099696 or GRMZM2G147191 or GRMZM2G099696 or GRMZM2G076981 or GRMZM2G099696 or GRMZM2G006119 or GRMZM2G099696 or GRMZM2G025885 or GRMZM2G099696 or GRMZM2G018037 or GRMZM2G099696 or GRMZM2G041694 or GRMZM2G099696 or sca1 or GRMZM2G099696 or gpm720 or GRMZM2G099696 or GRMZM2G043602 or GRMZM2G099696 or GRMZM2G128146 or GRMZM2G099696 or gl8 or GRMZM2G099696 or fdh1 or GRMZM2G099696 or adh2 or GRMZM2G099696 or GRMZM2G047800 or GRMZM2G099696 or GRMZM2G087323 or GRMZM2G099696 or GRMZM2G149272 or GRMZM2G099696 or GRMZM2G005107 or GRMZM2G099696 or GRMZM2G065171 or GRMZM2G099696 or GRMZM2G108338 or GRMZM2G099696 or GRMZM2G351023 or GRMZM2G099696 or GRMZM2G069523 or GRMZM2G099696 or GRMZM2G003692 or GRMZM2G099696 or GRMZM2G308463 or GRMZM2G099696 or GRMZM2G066840 or GRMZM2G099696 or GRMZM2G154007 or GRMZM2G099696 or GRMZM2G397055 or GRMZM2G099696 or GRMZM2G141799 or GRMZM2G099696 or ts2 or GRMZM2G099696 or GRMZM2G464885 or GRMZM2G099696 or GRMZM2G152981 or GRMZM2G099696 or GRMZM2G152975 or GRMZM2G099696 or GRMZM2G115442 or GRMZM2G099696 or adh1 or GRMZM2G099696 or GRMZM2G156739 or GRMZM2G025243 or GRMZM2G059361 or GRMZM2G025243 or GRMZM5G853065 or GRMZM2G025243 or GRMZM2G141256 or GRMZM2G025243 or GRMZM2G128577 or GRMZM2G025243 or GRMZM2G308351 or GRMZM2G025243 or GRMZM2G109743 or GRMZM2G025243 or GRMZM2G053958 or GRMZM2G025243 or GRMZM2G147191 or GRMZM2G025243 or GRMZM2G076981 or GRMZM2G025243 or GRMZM2G006119 or GRMZM2G025243 or GRMZM2G025885 or GRMZM2G025243 or GRMZM2G018037 or GRMZM2G025243 or GRMZM2G041694 or GRMZM2G025243 or sca1 or GRMZM2G025243 or gpm720 or GRMZM2G025243 or GRMZM2G043602 or GRMZM2G025243 or GRMZM2G128146 or GRMZM2G025243 or gl8 or GRMZM2G025243 or fdh1 or GRMZM2G025243 or adh2 or GRMZM2G025243 or GRMZM2G047800 or GRMZM2G025243 or GRMZM2G087323 or GRMZM2G025243 or GRMZM2G149272 or GRMZM2G025243 or GRMZM2G005107 or GRMZM2G025243 or GRMZM2G065171 or GRMZM2G025243 or GRMZM2G108338 or GRMZM2G025243 or GRMZM2G351023 or GRMZM2G025243 or GRMZM2G069523 or GRMZM2G025243 or GRMZM2G003692 or GRMZM2G025243 or GRMZM2G308463 or GRMZM2G025243 or GRMZM2G066840 or GRMZM2G025243 or GRMZM2G154007 or GRMZM2G025243 or GRMZM2G397055 or GRMZM2G025243 or GRMZM2G141799 or GRMZM2G025243 or ts2 or GRMZM2G025243 or GRMZM2G464885 or GRMZM2G025243 or GRMZM2G152981 or GRMZM2G025243 or GRMZM2G152975 or GRMZM2G025243 or GRMZM2G115442 or GRMZM2G025243 or adh1 or GRMZM2G025243 or GRMZM2G156739 or GRMZM2G059361 or GRMZM5G853065 or GRMZM2G059361 or GRMZM2G141256 or GRMZM2G059361 or GRMZM2G128577 or GRMZM2G059361 or GRMZM2G308351 or GRMZM2G059361 or GRMZM2G109743 or GRMZM2G059361 or GRMZM2G053958 or GRMZM2G059361 or GRMZM2G147191 or GRMZM2G059361 or GRMZM2G076981 or GRMZM2G059361 or GRMZM2G006119 or GRMZM2G059361 or GRMZM2G025885 or GRMZM2G059361 or GRMZM2G018037 or GRMZM2G059361 or GRMZM2G041694 or GRMZM2G059361 or sca1 or GRMZM2G059361 or gpm720 or GRMZM2G059361 or GRMZM2G043602 or GRMZM2G059361 or GRMZM2G128146 or GRMZM2G059361 or gl8 or GRMZM2G059361 or fdh1 or GRMZM2G059361 or adh2 or GRMZM2G059361 or GRMZM2G047800 or GRMZM2G059361 or GRMZM2G087323 or GRMZM2G059361 or GRMZM2G149272 or GRMZM2G059361 or GRMZM2G005107 or GRMZM2G059361 or GRMZM2G065171 or GRMZM2G059361 or GRMZM2G108338 or GRMZM2G059361 or GRMZM2G351023 or GRMZM2G059361 or GRMZM2G069523 or GRMZM2G059361 or GRMZM2G003692 or GRMZM2G059361 or GRMZM2G308463 or GRMZM2G059361 or GRMZM2G066840 or GRMZM2G059361 or GRMZM2G154007 or GRMZM2G059361 or GRMZM2G397055 or GRMZM2G059361 or GRMZM2G141799 or GRMZM2G059361 or ts2 or GRMZM2G059361 or GRMZM2G464885 or GRMZM2G059361 or GRMZM2G152981 or GRMZM2G059361 or GRMZM2G152975 or GRMZM2G059361 or GRMZM2G115442 or GRMZM2G059361 or adh1 or GRMZM2G059361 or GRMZM2G156739 or GRMZM5G853065 or GRMZM2G141256 or GRMZM5G853065 or GRMZM2G128577 or GRMZM5G853065 or GRMZM2G308351 or GRMZM5G853065 or GRMZM2G109743 or GRMZM5G853065 or GRMZM2G053958 or GRMZM5G853065 or GRMZM2G147191 or GRMZM5G853065 or GRMZM2G076981 or GRMZM5G853065 or GRMZM2G006119 or GRMZM5G853065 or GRMZM2G025885 or GRMZM5G853065 or GRMZM2G018037 or GRMZM5G853065 or GRMZM2G041694 or GRMZM5G853065 or sca1 or GRMZM5G853065 or gpm720 or GRMZM5G853065 or GRMZM2G043602 or GRMZM5G853065 or GRMZM2G128146 or GRMZM5G853065 or gl8 or GRMZM5G853065 or fdh1 or GRMZM5G853065 or adh2 or GRMZM5G853065 or GRMZM2G047800 or GRMZM5G853065 or GRMZM2G087323 or GRMZM5G853065 or GRMZM2G149272 or GRMZM5G853065 or GRMZM2G005107 or GRMZM5G853065 or GRMZM2G065171 or GRMZM5G853065 or GRMZM2G108338 or GRMZM5G853065 or GRMZM2G351023 or GRMZM5G853065 or GRMZM2G069523 or GRMZM5G853065 or GRMZM2G003692 or GRMZM5G853065 or GRMZM2G308463 or GRMZM5G853065 or GRMZM2G066840 or GRMZM5G853065 or GRMZM2G154007 or GRMZM5G853065 or GRMZM2G397055 or GRMZM5G853065 or GRMZM2G141799 or GRMZM5G853065 or ts2 or GRMZM5G853065 or GRMZM2G464885 or GRMZM5G853065 or GRMZM2G152981 or GRMZM5G853065 or GRMZM2G152975 or GRMZM5G853065 or GRMZM2G115442 or GRMZM5G853065 or adh1 or GRMZM5G853065 or GRMZM2G156739 or GRMZM2G141256 or GRMZM2G128577 or GRMZM2G141256 or GRMZM2G308351 or

(continued) GRMZM2G141256 or GRMZM2G109743 or GRMZM2G141256 or GRMZM2G053958 or GRMZM2G141256 or GRMZM2G147191 or GRMZM2G141256 or GRMZM2G076981 or GRMZM2G141256 or GRMZM2G006119 or GRMZM2G141256 or GRMZM2G025885 or GRMZM2G141256 or GRMZM2G018037 or GRMZM2G141256 or GRMZM2G041694 or GRMZM2G141256 or sca1 or GRMZM2G141256 or gpm720 or GRMZM2G141256 or GRMZM2G043602 or GRMZM2G141256 or GRMZM2G128146 or GRMZM2G141256 or gl8 or GRMZM2G141256 or fdh1 or GRMZM2G141256 or adh2 or GRMZM2G141256 or GRMZM2G047800 or GRMZM2G141256 or GRMZM2G087323 or GRMZM2G141256 or GRMZM2G149272 or GRMZM2G141256 or GRMZM2G005107 or GRMZM2G141256 or GRMZM2G065171 or GRMZM2G141256 or GRMZM2G108338 or GRMZM2G141256 or GRMZM2G351023 or GRMZM2G141256 or GRMZM2G069523 or GRMZM2G141256 or GRMZM2G003692 or GRMZM2G141256 or GRMZM2G308463 or GRMZM2G141256 or GRMZM2G066840 or GRMZM2G141256 or GRMZM2G154007 or GRMZM2G141256 or GRMZM2G397055 or GRMZM2G141256 or GRMZM2G141799 or GRMZM2G141256 or ts2 or GRMZM2G141256